output_orthofinder_from_HS (PaulineGHG/aucomana): heme b biosynthesis I (aerobic)
Organism: an organism or community that the file does not name
4 reactions and 5 genes.

1. ferrochelatase
   protoheme + 2 H+ <=> protoporphyrin IX + Fe2+  (cytosol)
   Genes: ECIAI1_0478

2. uroporphyrinogen decarboxylase
   uroporphyrinogen-III + 4 H+ => coproporphyrinogen III + 4 CO2  (cytosol)
   Genes: ECIAI1_4212

3. coproporphyrinogen III oxidase, aerobic
   coproporphyrinogen III + 2 H+ + dioxygen => protoporphyrinogen IX + 2 CO2 + 2 H2O  (cytosol)
   Genes: ECIAI1_2493

4. HemY protein
   protoporphyrinogen IX + 3 dioxygen => protoporphyrin IX + 3 hydrogen peroxide  (cytosol)
   Genes: (ECIAI1_3988) or (ECIAI1_4043)